# Metabolic pathways - Vibrio coralliilyticus RE98 (part 5 of 8)
KEGG pathway vcy01100
Organism: Vibrio coralliilyticus RE98 (Prokaryotes > Bacteria > other Gammaproteobacteria > Vibrio)
Derived from the reference map by orthology, which does not show that the pathway is active here.

Purine degradation, xanthine => urea (module M00546, partly present):
3. 5-Hydroxyisourate <=> 5-Hydroxy-2-oxo-4-ureido-2,5-dihydro-1H-imidazole-5-carboxylate. 5-Hydroxyisourate + H2O <=> 5-Hydroxy-2-oxo-4-ureido-2,5-dihydro-1H-imidazole-5-carboxylate (R06601, EC 3.5.2.17). Catalysed by 5-hydroxyisourate hydrolase: IX92_16475.
4. 5-Hydroxy-2-oxo-4-ureido-2,5-dihydro-1H-imidazole-5-carboxylate <=> (S)-Allantoin. 5-Hydroxy-2-oxo-4-ureido-2,5-dihydro-1H-imidazole-5-carboxylate <=> (S)-Allantoin + CO2 (R06604, EC 4.1.1.97). Catalysed by 2-oxo-4-hydroxy-4-carboxy-5-ureidoimidazoline decarboxylase: IX92_16485.
5. (S)-Allantoin <=> Allantoate. (S)-Allantoin + H2O <=> Allantoate (R02425, EC 3.5.2.5). Catalysed by allantoinase: IX92_16480.
6. Allantoate <=> Urea. Allantoate + H2O <=> (S)-Ureidoglycolate + Urea (R02422, EC 3.5.3.4). Catalysed by allantoicase: IX92_16490.

Pyrimidine deoxyribonucleotide biosynthesis, UDP => dTTP (module M00938, partly present):
1. UDP <=> dUDP. Reaction R02018 (IX92_08220, IX92_08225), as in step 7 of module M00053.
2. dUDP <=> dUTP. Reaction R02331 (IX92_02300), as in step 8 of module M00053.
3. dUTP <=> dUMP. Reaction R02100. No gene is listed for this step.
4. dUMP <=> dTMP. dUMP + 5,10-Methylenetetrahydrofolate <=> Dihydrofolate + dTMP (R02101, EC 2.1.1.45). Catalysed by thymidylate synthase: IX92_02015.
5. dTMP <=> dTDP. ATP + dTMP <=> ADP + dTDP (R02094, EC 2.7.4.9). Catalysed by dTMP kinase: IX92_04275.
6. dTDP <=> dTTP. ATP + dTDP <=> ADP + dTTP (R02093, EC 2.7.4.6). Catalysed by nucleoside-diphosphate kinase: IX92_02300.

Ectoine biosynthesis, aspartate => ectoine (module M00033, partly present):
1. L-Aspartate <=> 4-Phospho-L-aspartate. Reaction R00480 (IX92_01285, IX92_13570, IX92_28075, thrA, metL), as in step 1 of module M00016.
2. 4-Phospho-L-aspartate <=> L-Aspartate 4-semialdehyde. Reaction R02291 (IX92_03635, IX92_10310), as in step 2 of module M00016.
3. L-Aspartate 4-semialdehyde <=> L-2,4-Diaminobutanoate. L-Glutamate + L-Aspartate 4-semialdehyde <=> 2-Oxoglutarate + L-2,4-Diaminobutanoate (R06977, EC 2.6.1.76). Catalysed by diaminobutyrate-2-oxoglutarate transaminase: IX92_08265, IX92_28070.
4. L-2,4-Diaminobutanoate <=> N(gamma)-Acetyldiaminobutyrate. Reaction R06978. No gene is listed for this step.
5. N(gamma)-Acetyldiaminobutyrate <=> Ectoine. N(gamma)-Acetyldiaminobutyrate <=> H2O + Ectoine (R06979, EC 4.2.1.108). Catalysed by L-ectoine synthase: IX92_17090.

Semi-phosphorylative Entner-Doudoroff pathway, gluconate => glycerate-3P (module M00308, partly present):
1. D-Gluconic acid <=> 2-Dehydro-3-deoxy-D-gluconate. Reaction R01538. No gene is listed for this step.
2. 2-Dehydro-3-deoxy-D-gluconate <=> 2-Dehydro-3-deoxy-6-phospho-D-gluconate. ATP + 2-Dehydro-3-deoxy-D-gluconate <=> ADP + 2-Dehydro-3-deoxy-6-phospho-D-gluconate (R01541, EC 2.7.1.45). Catalysed by 2-dehydro-3-deoxygluconokinase: IX92_16345, IX92_20710.
3. 2-Dehydro-3-deoxy-6-phospho-D-gluconate <=> D-Glyceraldehyde 3-phosphate + Pyruvate (R05605, EC 4.1.2.14). Catalysed by 2-dehydro-3-deoxyphosphogluconate aldolase / (4S)-4-hydroxy-2-oxoglutarate aldolase: IX92_16350, IX92_20715.
4. D-Glyceraldehyde 3-phosphate <=> 3-Phospho-D-glyceroyl phosphate. Reaction R01061 (IX92_10195, IX92_22125), as in step 5 of module M00003.
5. 3-Phospho-D-glyceroyl phosphate <=> 3-Phospho-D-glycerate. Reaction R01512 (IX92_13245), as in step 4 of module M00003.

Isoleucine biosynthesis, pyruvate => 2-oxobutanoate (module M00535, partly present):
1. Pyruvate <=> (R)-2-Methylmalate. Reaction R07399. No gene is listed for this step.
2. (R)-2-Methylmalate <=> 2-Methylmaleate. (R)-2-Methylmalate <=> 2-Methylmaleate + H2O (R03896, EC 4.2.1.35). Catalysed by 3-isopropylmalate/(R)-2-methylmalate dehydratase large subunit: IX92_01615; 3-isopropylmalate/(R)-2-methylmalate dehydratase small subunit: leuD.
3. 2-Methylmaleate <=> D-erythro-3-Methylmalate. 2-Methylmaleate + H2O <=> D-erythro-3-Methylmalate (R03898, EC 4.2.1.35). Catalysed by 3-isopropylmalate/(R)-2-methylmalate dehydratase large subunit: IX92_01615; 3-isopropylmalate/(R)-2-methylmalate dehydratase small subunit: leuD.
4. D-erythro-3-Methylmalate <=> 2-Oxobutanoate. 2-Oxobutanoate + CO2 + NADH + H+ <=> D-erythro-3-Methylmalate + NAD+ (R00994, EC 1.1.1.85). Catalysed by 3-isopropylmalate dehydrogenase: IX92_01620.

Cysteine biosynthesis, methionine => cysteine (module M00609, partly present):
1. L-Methionine <=> S-Adenosyl-L-methionine. Orthophosphate + Diphosphate + S-Adenosyl-L-methionine <=> ATP + L-Methionine + H2O (R00177, EC 2.5.1.6). Catalysed by S-adenosylmethionine synthetase: IX92_13260.
2. S-Adenosyl-L-methionine <=> S-Adenosyl-L-homocysteine. Reaction R10404. No gene is listed for this step.
3. S-Adenosyl-L-homocysteine <=> S-Ribosyl-L-homocysteine. S-Adenosyl-L-homocysteine + H2O <=> S-Ribosyl-L-homocysteine + Adenine (R00194, EC 3.2.2.9). Catalysed by adenosylhomocysteine nucleosidase: IX92_01940.
4. S-Ribosyl-L-homocysteine <=> L-Homocysteine. S-Ribosyl-L-homocysteine <=> (S)-4,5-Dihydroxypentane-2,3-dione + L-Homocysteine (R01291, EC 4.4.1.21). Catalysed by S-ribosylhomocysteine lyase: IX92_01375.
5. L-Homocysteine <=> L-Cystathionine. Reaction R10305. No gene is listed for this step.
6. L-Cystathionine <=> L-Cysteine. Reaction R01001. No gene is listed for this step.

Arginine succinyltransferase pathway, arginine => glutamate (module M00879, partly present):
1. L-Arginine <=> N2-Succinyl-L-arginine. Succinyl-CoA + L-Arginine <=> CoA + N2-Succinyl-L-arginine (R00832, EC 2.3.1.109). Catalysed by arginine N-succinyltransferase: IX92_14775.
2. N2-Succinyl-L-arginine <=> N2-Succinyl-L-ornithine. Reaction R04189. No gene is listed for this step.
3. N2-Succinyl-L-ornithine <=> N-Succinyl-L-glutamate 5-semialdehyde. Reaction R04217. No gene is listed for this step.
4. N-Succinyl-L-glutamate 5-semialdehyde <=> N-Succinyl-L-glutamate. N-Succinyl-L-glutamate 5-semialdehyde + NAD+ + H2O <=> N-Succinyl-L-glutamate + NADH + H+ (R05049, EC 1.2.1.71). Catalysed by succinylglutamic semialdehyde dehydrogenase: astD (IX92_14770).
5. N-Succinyl-L-glutamate <=> L-Glutamate. N-Succinyl-L-glutamate + H2O <=> L-Glutamate + Succinate (R00411, EC 3.5.1.96). Catalysed by succinylglutamate desuccinylase: IX92_06330.

Hydroxyproline degradation, trans-4-hydroxy-L-proline => 2-oxoglutarate (module M00948, partly present):
1. Hydroxyproline <=> cis-4-Hydroxy-D-proline (R03296, EC 5.1.1.8). Catalysed by 4-hydroxyproline epimerase: IX92_23565.
2. cis-4-Hydroxy-D-proline <=> 1-Pyrroline-4-hydroxy-2-carboxylate. Reaction R11428. No gene is listed for this step.
3. 1-Pyrroline-4-hydroxy-2-carboxylate <=> 2,5-Dioxopentanoate. 1-Pyrroline-4-hydroxy-2-carboxylate + H2O <=> 2,5-Dioxopentanoate + Ammonia (R02280, EC 3.5.4.22). Catalysed by 1-pyrroline-4-hydroxy-2-carboxylate deaminase: IX92_23545.
4. 2,5-Dioxopentanoate <=> 2-Oxoglutarate. 2,5-Dioxopentanoate + NADP+ + H2O <=> 2-Oxoglutarate + NADPH + H+ (R00264, EC 1.2.1.26). Catalysed by 2,5-dioxopentanoate dehydrogenase: IX92_23570.

Thiamine salvage pathway, HMP/HET => TMP (module M00899, partly present):
1. 5-(2-Hydroxyethyl)-4-methylthiazole <=> 4-Methyl-5-(2-phosphooxyethyl)thiazole. Reaction R04448. No gene is listed for this step.
2. New starting compound: 4-Amino-5-hydroxymethyl-2-methylpyrimidine <=> 4-Amino-2-methyl-5-(phosphooxymethyl)pyrimidine. ATP + 4-Amino-5-hydroxymethyl-2-methylpyrimidine <=> ADP + 4-Amino-2-methyl-5-(phosphooxymethyl)pyrimidine (R03471, EC 2.7.1.49). Catalysed by hydroxymethylpyrimidine/phosphomethylpyrimidine kinase: IX92_24475.
3. 4-Amino-2-methyl-5-(phosphooxymethyl)pyrimidine <=> 4-Amino-5-hydroxymethyl-2-methylpyrimidine diphosphate. Reaction R04509 (IX92_24475), as in step 7 of module M00127.
4. 4-Amino-5-hydroxymethyl-2-methylpyrimidine diphosphate + 4-Methyl-5-(2-phosphooxyethyl)thiazole <=> Thiamin monophosphate. 4-Amino-5-hydroxymethyl-2-methylpyrimidine diphosphate + 4-Methyl-5-(2-phosphooxyethyl)thiazole <=> Diphosphate + Thiamin monophosphate (R03223, EC 2.5.1.3). Catalysed by thiamine-phosphate pyrophosphorylase: thiE.

dTDP-D-Fuc4NAc biosynthesis, Glc-1P => dTDP-D-Fuc4NAc (module M01025, partly present):
1. D-Glucose 1-phosphate <=> dTDP-glucose. dTTP + D-Glucose 1-phosphate <=> Diphosphate + dTDP-glucose (R02328, EC 2.7.7.24). Catalysed by glucose-1-phosphate thymidylyltransferase: IX92_15345.
2. dTDP-glucose <=> dTDP-4-oxo-6-deoxy-D-glucose. dTDP-glucose <=> dTDP-4-oxo-6-deoxy-D-glucose + H2O (R06513, EC 4.2.1.46). Catalysed by dTDP-glucose 4,6-dehydratase: IX92_15340.
3. dTDP-4-oxo-6-deoxy-D-glucose <=> dTDP-4-amino-4,6-dideoxy-D-galactose. dTDP-4-amino-4,6-dideoxy-D-galactose + 2-Oxoglutarate <=> dTDP-4-oxo-6-deoxy-D-glucose + L-Glutamate (R04438, EC 2.6.1.59). Catalysed by dTDP-4-amino-4,6-dideoxygalactose transaminase: IX92_15180.
4. dTDP-4-amino-4,6-dideoxy-D-galactose <=> dTDP-4-acetamido-4,6-dideoxy-alpha-D-galactose. Reaction R10142. No gene is listed for this step.

C10-C20 isoprenoid biosynthesis, bacteria (module M00364, partly present):
1. Dimethylallyl diphosphate + Isopentenyl diphosphate <=> Geranyl diphosphate. Dimethylallyl diphosphate + Isopentenyl diphosphate <=> Diphosphate + Geranyl diphosphate (R01658, EC 2.5.1.1). Catalysed by farnesyl diphosphate synthase: IX92_03275.
2. Geranyl diphosphate + Isopentenyl diphosphate <=> trans,trans-Farnesyl diphosphate. Geranyl diphosphate + Isopentenyl diphosphate <=> Diphosphate + trans,trans-Farnesyl diphosphate (R02003, EC 2.5.1.10). Catalysed by farnesyl diphosphate synthase: IX92_03275.
3. trans,trans-Farnesyl diphosphate + Isopentenyl diphosphate <=> Geranylgeranyl diphosphate. Reaction R02061. No gene is listed for this step.

Acylglycerol degradation (module M00098, partly present):
1. Triacylglycerol <=> 1,2-Diacyl-sn-glycerol. Triacylglycerol + H2O <=> 1,2-Diacyl-sn-glycerol + Fatty acid (R02250, EC 3.1.1.3). Catalysed by triacylglycerol lipase: IX92_09400.
2. 1,2-Diacyl-sn-glycerol <=> 1-Acylglycerol. 1,2-Diacyl-sn-glycerol + H2O <=> 1-Acylglycerol + Fatty acid (R02687, EC 3.1.1.3). Catalysed by triacylglycerol lipase: IX92_09400.
3. 1-Acylglycerol <=> Glycerol. Reaction R01351. No gene is listed for this step.

GDP-DDmanHep biosynthesis, sedoheptulose-7P => GDP-DDmanHep (module M01028, partly present):
1. Sedoheptulose 7-phosphate <=> D-glycero-alpha-D-manno-Heptose 7-phosphate (R09769, EC 5.3.1.28). Catalysed by D-sedoheptulose 7-phosphate isomerase: gmhA.
2. D-glycero-alpha-D-manno-Heptose 7-phosphate <=> D-glycero-alpha-D-manno-Heptose 1,7-bisphosphate. Reaction R09770. No gene is listed for this step.
3. D-glycero-alpha-D-manno-Heptose 1,7-bisphosphate <=> D-glycero-alpha-D-manno-Heptose 1-phosphate. D-glycero-alpha-D-manno-Heptose 1,7-bisphosphate + H2O <=> D-glycero-alpha-D-manno-Heptose 1-phosphate + Orthophosphate (R09771, EC 3.1.3.83). Catalysed by D-glycero-D-manno-heptose 1,7-bisphosphate phosphatase: IX92_11710.
4. D-glycero-alpha-D-manno-Heptose 1-phosphate <=> GDP-D-glycero-alpha-D-manno-heptose. Reaction R09772. No gene is listed for this step.

GDP-Man biosynthesis, Fru-6P => GDP-Man (module M01000, partly present):
1. D-Fructose 6-phosphate <=> D-Mannose 6-phosphate. D-Mannose 6-phosphate <=> D-Fructose 6-phosphate (R00772, EC 5.3.1.8). Catalysed by mannose-6-phosphate isomerase: IX92_09750.
2. D-Mannose 6-phosphate <=> D-Mannose 1-phosphate (R01818, EC 5.4.2.8). Catalysed by phosphomannomutase: IX92_23210, IX92_24380.
3. D-Mannose 1-phosphate <=> GDP-mannose. Reaction R00885. No gene is listed for this step.

Further reactions:
  3-Hydroxypropionyl-CoA <=> Propenoyl-CoA. 3-Hydroxypropionyl-CoA <=> Propenoyl-CoA + H2O (R03045, EC 4.2.1.17). Catalysed by 3-hydroxyacyl-CoA dehydrogenase / enoyl-CoA hydratase / 3-hydroxybutyryl-CoA epimerase: fadJ; 3-hydroxyacyl-CoA dehydrogenase / enoyl-CoA hydratase / 3-hydroxybutyryl-CoA epimerase / enoyl-CoA isomerase: fadB.
  2-Hydroxymuconate <=> gamma-Oxalocrotonate (R03966, EC 5.3.2.6). Catalysed by 4-oxalocrotonate tautomerase: IX92_28515.
  Acetaldehyde <=> Acetyl-CoA. Acetaldehyde + CoA + NAD+ <=> Acetyl-CoA + NADH + H+ (R00228, EC 1.2.1.10). Catalysed by acetaldehyde dehydrogenase / alcohol dehydrogenase: IX92_10295.
  2-Hydroxy-5-methyl-cis,cis-muconate <=> 2-Oxo-5-methyl-cis-muconate (R05389, EC 5.3.2.6). Catalysed by 4-oxalocrotonate tautomerase: IX92_28515.
  3-Oxo-OPC8-CoA <=> OPC6-CoA. OPC6-CoA + Acetyl-CoA <=> CoA + 3-Oxo-OPC8-CoA (R07891, EC 2.3.1.16). Catalysed by acetyl-CoA acyltransferase: fadA, IX92_03865.
  3-Oxo-OPC6-CoA <=> OPC4-CoA. OPC4-CoA + Acetyl-CoA <=> CoA + 3-Oxo-OPC6-CoA (R07895, EC 2.3.1.16). Catalysed by acetyl-CoA acyltransferase: fadA, IX92_03865.
  3-Oxo-OPC4-CoA <=> (+)-7-Isojasmonic acid CoA. (+)-7-Isojasmonic acid CoA + Acetyl-CoA <=> CoA + 3-Oxo-OPC4-CoA (R07899, EC 2.3.1.16). Catalysed by acetyl-CoA acyltransferase: fadA, IX92_03865.
  Acetoacetyl-CoA <=> (R)-3-Hydroxybutanoyl-CoA. (R)-3-Hydroxybutanoyl-CoA + NADP+ <=> Acetoacetyl-CoA + NADPH + H+ (R01977, EC 1.1.1.36). Catalysed by acetoacetyl-CoA reductase: IX92_19700.
  2-Oxoglutarate <=> L-Glutamate. L-Glutamate + NADP+ + H2O <=> 2-Oxoglutarate + Ammonia + NADPH + H+ (R00248, EC 1.4.1.13). Catalysed by glutamate synthase (NADPH) large chain: IX92_12480, gltB (IX92_12490); glutamate synthase (NADPH) small chain: gltD (IX92_12485), IX92_12495.
  5'-Methylthioadenosine <=> 5-Methylthio-D-ribose. 5'-Methylthioadenosine + H2O <=> Adenine + 5-Methylthio-D-ribose (R01401, EC 3.2.2.9). Catalysed by adenosylhomocysteine nucleosidase: IX92_01940.
  5'-Methylthioadenosine <=> S-Methyl-5-thio-D-ribose 1-phosphate. 5'-Methylthioadenosine + Orthophosphate <=> Adenine + S-Methyl-5-thio-D-ribose 1-phosphate (R01402, EC 2.4.2.28). Catalysed by purine-nucleoside/S-methyl-5'-thioadenosine phosphorylase / adenosine deaminase: IX92_02200.
  4-Methylthio-2-oxobutanoic acid <=> L-Methionine. 4-Methylthio-2-oxobutanoic acid + L-Glutamate <=> L-Methionine + 2-Oxoglutarate (R07396, EC 2.6.1.57). Catalysed by aromatic-amino-acid transaminase: IX92_05460.
  (S)-3-Hydroxy-3-methylglutaryl-CoA <=> (R)-Mevalonate. (R)-Mevalonate + CoA + 2 NADP+ <=> (S)-3-Hydroxy-3-methylglutaryl-CoA + 2 NADPH + 2 H+ (R02082, EC 1.1.1.34). Catalysed by hydroxymethylglutaryl-CoA reductase (NADPH): IX92_19900.
  trans-Anhydromevalonate 5-phosphate <=> Isopentenyl phosphate. trans-Anhydromevalonate 5-phosphate <=> Isopentenyl phosphate + CO2 (R12895, EC 4.1.1.126). Catalysed by flavin prenyltransferase: IX92_13600.
  5-Oxopentanoate <=> Glutarate. 5-Oxopentanoate + NAD+ + H2O <=> Glutarate + NADH + H+ (R02401, EC 1.2.1.20). Catalysed by succinate-semialdehyde dehydrogenase / glutarate-semialdehyde dehydrogenase: gabD (IX92_22865).
  (S)-2-Hydroxyglutarate <=> 2-Oxoglutarate. (S)-2-Hydroxyglutarate + Quinone <=> 2-Oxoglutarate + Hydroquinone (R12217, EC 1.1.5.13). Catalysed by (S)-2-hydroxyglutarate dehydrogenase: IX92_18725.
  L-Lysine <=> D-Lysine (R00460, EC 5.1.1.10). Catalysed by amino-acid racemase: IX92_19720; amino-acid racemase: IX92_07085.
  Hydrogenobyrinate a,c diamide <=> Cob(II)yrinate a,c diamide. Hydrogenobyrinate a,c diamide + Cobalt ion + ATP + H2O <=> Cob(II)yrinate a,c diamide + Orthophosphate + ADP + H+ (R05227, EC 6.6.1.2). Catalysed by cobaltochelatase CobS: IX92_04540, IX92_26025; cobaltochelatase CobT: IX92_04535.
  2-Phosphoglycolate <=> Glycolate. 2-Phosphoglycolate + H2O <=> Glycolate + Orthophosphate (R01334, EC 3.1.3.18). Catalysed by phosphoglycolate phosphatase: IX92_14125, IX92_24550.
  Glyoxylate + L-Glutamate <=> 2-Oxoglutarate + Glycine. Glycine + 2-Oxoglutarate <=> Glyoxylate + L-Glutamate (R00372, EC 2.6.1.44). Catalysed by alanine-glyoxylate transaminase / serine-glyoxylate transaminase / serine-pyruvate transaminase: IX92_13565.
  Glyoxylate <=> Glycine. L-Alanine + Glyoxylate <=> Pyruvate + Glycine (R00369, EC 2.6.1.44). Catalysed by alanine-glyoxylate transaminase / serine-glyoxylate transaminase / serine-pyruvate transaminase: IX92_13565.
  Uridine <=> alpha-D-Ribose 1-phosphate. Uridine + Orthophosphate <=> Uracil + alpha-D-Ribose 1-phosphate (R01876, EC 2.4.2.2, 2.4.2.3). Catalysed by uridine phosphorylase: IX92_10530; purine/pyrimidine-nucleoside phosphorylase: IX92_22525.
  UDP-glucose <=> UDP-glucuronate. UDP-glucose + H2O + 2 NAD+ <=> UDP-glucuronate + 2 NADH + 2 H+ (R00286, EC 1.1.1.22). Catalysed by UDPglucose 6-dehydrogenase: IX92_22340.
  5-Carboxy-2-pentenoyl-CoA <=> (3S)-3-Hydroxyadipyl-CoA. 5-Carboxy-2-pentenoyl-CoA + H2O <=> (3S)-3-Hydroxyadipyl-CoA (R06942, EC 4.2.1.17). Catalysed by 3-hydroxyacyl-CoA dehydrogenase / enoyl-CoA hydratase / 3-hydroxybutyryl-CoA epimerase: fadJ; 3-hydroxyacyl-CoA dehydrogenase / enoyl-CoA hydratase / 3-hydroxybutyryl-CoA epimerase / enoyl-CoA isomerase: fadB.
  (3S)-3-Hydroxyadipyl-CoA <=> 3-Oxoadipyl-CoA. (3S)-3-Hydroxyadipyl-CoA + NAD+ <=> 3-Oxoadipyl-CoA + NADH + H+ (R06941, EC 1.1.1.35). Catalysed by 3-hydroxyacyl-CoA dehydrogenase / enoyl-CoA hydratase / 3-hydroxybutyryl-CoA epimerase: fadJ; 3-hydroxyacyl-CoA dehydrogenase / enoyl-CoA hydratase / 3-hydroxybutyryl-CoA epimerase / enoyl-CoA isomerase: fadB.
  3-Oxoadipyl-CoA <=> Succinyl-CoA. Succinyl-CoA + Acetyl-CoA <=> CoA + 3-Oxoadipyl-CoA (R00829, EC 2.3.1.16). Catalysed by acetyl-CoA acyltransferase: fadA, IX92_03865.
  Coproporphyrin III <=> Fe-coproporphyrin III. Fe-coproporphyrin III + 2 H+ <=> Coproporphyrin III + Fe2+ (R11329, EC 4.99.1.9). Catalysed by protoporphyrin/coproporphyrin ferrochelatase: IX92_11415.
  Oxaloacetate <=> L-Aspartate. L-Aspartate + 2-Oxoglutarate <=> Oxaloacetate + L-Glutamate (R00355, EC 2.6.1.1). Catalysed by aspartate aminotransferase: IX92_19790.
  Pyruvate <=> L-Alanine. L-Alanine + 2-Oxoglutarate <=> Pyruvate + L-Glutamate (R00258, EC 2.6.1.2). Catalysed by alanine-synthesizing transaminase: IX92_04400.
  N-Acetyl-L-citrulline <=> L-Citrulline. N-Acetyl-L-citrulline + H2O <=> Acetate + L-Citrulline (R09107, EC 3.5.1.16). Catalysed by acetylornithine deacetylase: IX92_14225.
  Anthraniloyl-CoA <=> 2-Methylquinolin-4-ol. Anthraniloyl-CoA + 2 Malonyl-CoA <=> 2-Methylquinolin-4-ol + 3 CO2 + 3 CoA (R12049, EC 2.3.1.-). Catalysed by acyl carrier protein: IX92_04255.
  Indoleglycerol phosphate <=> Indole. Indoleglycerol phosphate <=> Indole + D-Glyceraldehyde 3-phosphate (R02340, EC 4.2.1.20). Catalysed by tryptophan synthase alpha chain: IX92_05305; tryptophan synthase beta chain: IX92_05310.
  Acetate <=> Acetyl-CoA. ATP + Acetate + CoA <=> AMP + Diphosphate + Acetyl-CoA (R00235, EC 6.2.1.1). Catalysed by acetyl-CoA synthetase: IX92_14930.
  L-Gulono-1,4-lactone <=> L-xylo-Hexulonolactone. L-Gulono-1,4-lactone + Oxygen <=> L-xylo-Hexulonolactone + Hydrogen peroxide (R03184, EC 1.1.3.8). Catalysed by L-gulonolactone oxidase: IX92_07100.
  5,10-Methylenetetrahydrofolate <=> 5-Methyltetrahydrofolate. 5-Methyltetrahydrofolate + NAD+ <=> 5,10-Methylenetetrahydrofolate + NADH + H+ (R07168, EC 1.5.1.54). Catalysed by methylenetetrahydrofolate reductase (NADH): metF (IX92_15125).
  L-4-Hydroxyphenylglycine + L-Arginine + L-Serine <=> Nocardicin G. 5 ATP + 3 L-4-Hydroxyphenylglycine + L-Arginine + L-Serine + H2O <=> 5 AMP + 5 Diphosphate + Nocardicin G + L-4-Hydroxyphenylglycyl-L-arginine (R10880). Catalysed by MbtH protein: IX92_07920.
  Thiamin monophosphate <=> Thiamine. Thiamin monophosphate + H2O <=> Thiamine + Orthophosphate (R02135, EC 3.1.3.1, 3.1.3.100). Catalysed by alkaline phosphatase: IX92_10225; ribosome biogenesis GTPase / thiamine phosphate phosphatase: IX92_13890, IX92_17370.
  UDP-N-acetyl-alpha-D-glucosamine <=> UDP-2-acetamido-4-dehydro-2,6-dideoxyglucose. UDP-N-acetyl-alpha-D-glucosamine <=> UDP-2-acetamido-4-dehydro-2,6-dideoxyglucose + H2O (R10266, EC 4.2.1.135). Catalysed by UDP-N-acetylglucosamine 4,6-dehydratase: IX92_15175.
  Maleic acid <=> Fumarate (R01087, EC 5.2.1.1). Catalysed by maleate isomerase: IX92_17120, IX92_20935.
  Starch <=> Maltodextrin. Starch + n H2O <=> (n+1) Maltodextrin (R11261, EC 3.2.1.68). Catalysed by isoamylase: IX92_18000.
  L-Threonine <=> 2-Oxobutanoate. L-Threonine <=> 2-Oxobutanoate + Ammonia (R00996, EC 4.3.1.19). Catalysed by threonine dehydratase: IX92_15885.
  (Gal)1 (GlcNAc)2 (S)1 <=> (Gal)1 (GlcNAc)1 (S)1. G13074 + H2O <=> G01391 + N-Acetyl-D-glucosamine (R07809, EC 3.2.1.52). Catalysed by hexosaminidase: IX92_03110, IX92_12740, IX92_16355.
  (Gal)1 (GlcNAc)2 (S)2 <=> (Gal)1 (GlcNAc)1 (S)1. G13073 + H2O <=> G01391 + N-Acetyl-D-glucosamine 6-sulfate (R07810, EC 3.2.1.52). Catalysed by hexosaminidase: IX92_03110, IX92_12740, IX92_16355.
  Ammonia <=> L-Glutamine. ATP + L-Glutamate + Ammonia <=> ADP + Orthophosphate + L-Glutamine (R00253, EC 6.3.1.2). Catalysed by glutamine synthetase: glnA (IX92_15675).
  (2R)-3-Sulfolactate <=> 3-Sulfopyruvate. (2R)-3-Sulfolactate + NAD+ <=> 3-Sulfopyruvate + NADH + H+ (R07136, EC 1.1.1.37). Catalysed by malate dehydrogenase: IX92_01165.
  D-Mannonate <=> 2-Dehydro-3-deoxy-D-gluconate. D-Mannonate <=> 2-Dehydro-3-deoxy-D-gluconate + H2O (R05606, EC 4.2.1.8). Catalysed by mannonate dehydratase: IX92_20700.
  3-Oxopropanoate <=> Acetyl-CoA. 3-Oxopropanoate + CoA + NAD+ <=> Acetyl-CoA + CO2 + NADH + H+ (R00705, EC 1.2.1.18, 1.2.1.27). Catalysed by malonate-semialdehyde dehydrogenase (acetylating) / methylmalonate-semialdehyde dehydrogenase: IX92_09010, IX92_21215.
  3-Oxopropanoate <=> Acetyl-CoA. 3-Oxopropanoate + CoA + NADP+ <=> Acetyl-CoA + CO2 + NADPH + H+ (R00706, EC 1.2.1.18). Catalysed by malonate-semialdehyde dehydrogenase (acetylating) / methylmalonate-semialdehyde dehydrogenase: IX92_09010, IX92_21215.
  O-Phospho-L-homoserine <=> L-Threonine. O-Phospho-L-homoserine + H2O <=> L-Threonine + Orthophosphate (R01466, EC 4.2.3.1). Catalysed by threonine synthase: IX92_01920.
  Reduced FMN <=> FMN. Reduced FMN + NAD+ <=> FMN + NADH + H+ (R05705, EC 1.5.1.41). Catalysed by NAD(P)H-flavin reductase: fre (IX92_00640).
  5-Carboxymethyl-2-hydroxymuconate <=> 5-Carboxy-2-oxohept-3-enedioate (R04379, EC 5.3.3.10). Catalysed by 5-carboxymethyl-2-hydroxymuconate isomerase: IX92_14040, IX92_27595.
  1-Dephospho-KDO2-lipid A <=> 1-PEtN-KDO2-lipid A. Phosphatidylethanolamine + 1-Dephospho-KDO2-lipid A <=> Diacylglycerol + 1-PEtN-KDO2-lipid A (R12202, EC 2.7.8.43). Catalysed by lipid A ethanolaminephosphotransferase: IX92_11355.
  L-Serine <=> Pyruvate. L-Serine <=> Pyruvate + Ammonia (R00220, EC 4.3.1.17, 4.3.1.19). Catalysed by L-serine dehydratase: IX92_05510, IX92_21550; threonine dehydratase: IX92_15885.
  8-Amino-7-(carboxyamino)nonanoate <=> Dethiobiotin. 8-Amino-7-(carboxyamino)nonanoate + ATP <=> Dethiobiotin + ADP + Orthophosphate (R12934, EC 6.3.3.3). Catalysed by dethiobiotin synthetase: bioD.
  S-Adenosyl-L-methionine <=> S-Adenosyl-L-homocysteine. S-Adenosyl-L-methionine + DNA cytosine <=> S-Adenosyl-L-homocysteine + 5-Methylcytosine in DNA (R04858, EC 2.1.1.37). Catalysed by DNA (cytosine-5)-methyltransferase 1: IX92_25580, IX92_25590, IX92_25740, IX92_26225.
  1D-myo-Inositol 3-phosphate <=> myo-Inositol. 1D-myo-Inositol 3-phosphate + H2O <=> myo-Inositol + Orthophosphate (R01187, EC 3.1.3.25). Catalysed by myo-inositol-1(or 4)-monophosphatase: IX92_02245.
  (S)-Malate <=> Pyruvate + CO2. (S)-Malate + NADP+ <=> Pyruvate + CO2 + NADPH + H+ (R00216, EC 1.1.1.40). Catalysed by malate dehydrogenase (oxaloacetate-decarboxylating)(NADP+): IX92_15105.
  sn-Glycerol 3-phosphate <=> 1-Acyl-sn-glycerol 3-phosphate. sn-Glycerol 3-phosphate + Acyl-CoA <=> 1-Acyl-sn-glycerol 3-phosphate + CoA (R00851, EC 2.3.1.15). Catalysed by glycerol-3-phosphate O-acyltransferase: IX92_00900.
  1-Acyl-sn-glycerol 3-phosphate <=> Phosphatidate. Phosphatidate + CoA <=> 1-Acyl-sn-glycerol 3-phosphate + Acyl-CoA (R02241, EC 2.3.1.51). Catalysed by 1-acyl-sn-glycerol-3-phosphate acyltransferase: IX92_01120, IX92_02850.
  (S)-1-Pyrroline-5-carboxylate <=> L-Proline. L-Proline + NAD+ <=> (S)-1-Pyrroline-5-carboxylate + NADH + H+ (R01248, EC 1.5.1.2). Catalysed by pyrroline-5-carboxylate reductase: IX92_13315.
  1,6-Anhydro-N-acetyl-beta-muramate <=> N-Acetylmuramic acid 6-phosphate. ATP + 1,6-Anhydro-N-acetyl-beta-muramate + H2O <=> ADP + N-Acetylmuramic acid 6-phosphate (R12755, EC 2.7.1.170). Catalysed by anhydro-N-acetylmuramic acid kinase: IX92_02090.
  Prephenate <=> 3-(4-Hydroxyphenyl)pyruvate. Prephenate + NAD+ <=> 3-(4-Hydroxyphenyl)pyruvate + CO2 + NADH + H+ (R01728, EC 1.3.1.12). Catalysed by chorismate mutase / prephenate dehydrogenase: tyrA.
  Succinate semialdehyde <=> Succinate. Succinate semialdehyde + NAD+ + H2O <=> Succinate + NADH + H+ (R00713, EC 1.2.1.16). Catalysed by succinate-semialdehyde dehydrogenase / glutarate-semialdehyde dehydrogenase: gabD.
  Succinate semialdehyde <=> Succinate. Succinate semialdehyde + NADP+ + H2O <=> Succinate + NADPH + H+ (R00714, EC 1.2.1.16, 1.2.1.79). Catalysed by succinate-semialdehyde dehydrogenase / glutarate-semialdehyde dehydrogenase: gabD.
  Prephenate <=> L-Arogenate. Oxaloacetate + L-Arogenate <=> L-Aspartate + Prephenate (R01731, EC 2.6.1.57). Catalysed by aromatic-amino-acid transaminase: IX92_05460.
  alpha-D-Glucose 6-phosphate <=> D-Glucose 1-phosphate. D-Glucose 1-phosphate <=> alpha-D-Glucose 6-phosphate (R00959, EC 5.4.2.2). Catalysed by phosphoglucomutase: IX92_03180.
  L-Ornithine <=> D-Ornithine (R00672, EC 5.1.1.10). Catalysed by amino-acid racemase: IX92_19720; amino-acid racemase: IX92_07085.
  L-Arogenate <=> L-Phenylalanine. L-Arogenate <=> L-Phenylalanine + H2O + CO2 (R00691, EC 4.2.1.51, 4.2.1.91). Catalysed by cyclohexadienyl dehydratase: IX92_00080; chorismate mutase / prephenate dehydratase: pheA.
  N-Acetyl-D-glucosamine <=> N-Acetyl-D-glucosamine 6-phosphate. ATP + N-Acetyl-D-glucosamine <=> ADP + N-Acetyl-D-glucosamine 6-phosphate (R01201, EC 2.7.1.59). Catalysed by N-acetylglucosamine kinase: IX92_07725.
  Hexadecanoic acid <=> Palmitoyl-CoA. ATP + Hexadecanoic acid + CoA <=> AMP + Palmitoyl-CoA + Diphosphate (R01280, EC 6.2.1.3). Catalysed by long-chain-fatty-acid---CoA ligase: IX92_01650, IX92_02325, IX92_04195.
  Ubiquinone + NADH + H+ => Ubiquinol + NAD+. Ubiquinone + NADH + H+ + 4 H+ <=> Ubiquinol + NAD+ + 4 H+ (R11945, EC 7.1.1.2). Catalysed by NAD(P)H-quinone oxidoreductase subunit 4L: IX92_21680.
  D-Ribose 5-phosphate <=> 5-Phospho-alpha-D-ribose 1-diphosphate. ATP + D-Ribose 5-phosphate <=> AMP + 5-Phospho-alpha-D-ribose 1-diphosphate (R01049, EC 2.7.6.1). Catalysed by ribose-phosphate pyrophosphokinase: IX92_11105.
  2-Oxoadipate <=> Glutaryl-CoA. 2-Oxoadipate + CoA + NAD+ <=> Glutaryl-CoA + CO2 + NADH + H+ (R01933, EC 1.2.1.-). Catalysed by dihydrolipoyl dehydrogenase: IX92_12870, IX92_14195; 2-oxoglutarate dehydrogenase E2 component (dihydrolipoamide succinyltransferase): IX92_03225.
  Malonyl-[acyl-carrier protein] + Hexadecanoyl-[acp] <=> 3-Oxostearoyl-[acp]. Hexadecanoyl-[acp] + Malonyl-[acyl-carrier protein] <=> 3-Oxostearoyl-[acp] + Acyl-carrier protein + CO2 (R07762, EC 2.3.1.179, 2.3.1.41). Catalysed by 3-oxoacyl-[acyl-carrier-protein] synthase I: IX92_03625; 3-oxoacyl-[acyl-carrier-protein] synthase II: IX92_04260.
  3-Oxostearoyl-[acp] <=> (3R)-3-Hydroxyoctadecanoyl-[acyl-carrier protein]. 3-Oxostearoyl-[acp] + NADPH + H+ <=> (3R)-3-Hydroxyoctadecanoyl-[acyl-carrier protein] + NADP+ (R07763, EC 1.1.1.100). Catalysed by 3-oxoacyl-[acyl-carrier protein] reductase: fabG, IX92_15210, IX92_21500, IX92_26995, IX92_27305.
  (3R)-3-Hydroxyoctadecanoyl-[acyl-carrier protein] <=> (2E)-Octadecenoyl-[acp]. (3R)-3-Hydroxyoctadecanoyl-[acyl-carrier protein] <=> (2E)-Octadecenoyl-[acp] + H2O (R07764, EC 2.3.1.-, 4.2.1.-). Catalysed by 3-hydroxyacyl-[acyl-carrier-protein] dehydratase: IX92_11850.
  Retinol <=> Retinal. Retinol + NAD+ <=> Retinal + NADH + H+ (R02124, EC 1.1.1.1). Catalysed by S-(hydroxymethyl)glutathione dehydrogenase / alcohol dehydrogenase: IX92_18665.
  CoA <=> Acyl-carrier protein. CoA + Apo-[acyl-carrier protein] <=> Adenosine 3',5'-bisphosphate + Acyl-carrier protein (R01625, EC 2.7.8.7). Catalysed by holo-[acyl-carrier protein] synthase: IX92_01790; enterobactin synthetase component D / holo-[acyl-carrier protein] synthase: IX92_07945, IX92_22705.
  Acyl-carrier protein <=> Pantetheine 4'-phosphate. Acyl-carrier protein + H2O <=> Pantetheine 4'-phosphate + Apo-[acyl-carrier protein] (R01623, EC 3.1.4.14). Catalysed by acyl carrier protein phosphodiesterase: IX92_20820.
  Pantetheine 4'-phosphate <=> Dephospho-CoA. Dephospho-CoA + H2O <=> Pantetheine 4'-phosphate + AMP (R03036, EC 3.6.1.9). Catalysed by nucleoside triphosphate diphosphatase: mazG (IX92_01810).
  Butanoyl-CoA <=> Acetoacetyl-CoA. Butanoyl-CoA + Acetoacetate <=> Butanoic acid + Acetoacetyl-CoA (R01365, EC 2.8.3.9). Catalysed by acetate CoA/acetoacetate CoA-transferase alpha subunit: IX92_08980; acetate CoA/acetoacetate CoA-transferase beta subunit: IX92_08985.
  Acetoacetyl-CoA <=> Acetoacetate. ATP + Acetoacetate + CoA <=> AMP + Diphosphate + Acetoacetyl-CoA (R01357, EC 6.2.1.16). Catalysed by acetoacetyl-CoA synthetase: IX92_21760.
  Acetoacetyl-CoA <=> Acetoacetate. Acetoacetyl-CoA + Acetate <=> Acetoacetate + Acetyl-CoA (R01359, EC 2.8.3.8). Catalysed by acetate CoA/acetoacetate CoA-transferase alpha subunit: IX92_08980; acetate CoA/acetoacetate CoA-transferase beta subunit: IX92_08985.
  (S)-3-Hydroxybutanoyl-CoA <=> (R)-3-Hydroxybutanoyl-CoA (R03276, EC 5.1.2.3). Catalysed by 3-hydroxyacyl-CoA dehydrogenase / enoyl-CoA hydratase / 3-hydroxybutyryl-CoA epimerase: fadJ; 3-hydroxyacyl-CoA dehydrogenase / enoyl-CoA hydratase / 3-hydroxybutyryl-CoA epimerase / enoyl-CoA isomerase: fadB.
  (R)-3-Hydroxybutanoyl-CoA <=> Poly-beta-hydroxybutyrate. n (R)-3-Hydroxybutanoyl-CoA <=> Poly-beta-hydroxybutyrate + n CoA (R04254, EC 2.3.1.304). Catalysed by poly[(R)-3-hydroxyalkanoate] polymerase subunit PhaC: IX92_19715.
  Crotonoyl-CoA <=> Butanoyl-CoA. Butanoyl-CoA + NAD+ <=> Crotonoyl-CoA + NADH + H+ (R01171, EC 1.3.1.44). Catalysed by enoyl-[acyl-carrier protein] reductase / trans-2-enoyl-CoA reductase (NAD+): IX92_09690, IX92_19950.
  Propanoyl-CoA <=> Propanoyl phosphate. Propanoyl-CoA + Orthophosphate <=> Propanoyl phosphate + CoA (R00921, EC 2.3.1.8). Catalysed by phosphate acetyltransferase: IX92_04525; phosphate acetyltransferase: IX92_04780.
  Propanoyl-CoA <=> 2-Methylacetoacetyl-CoA. Propanoyl-CoA + Acetyl-CoA <=> CoA + 2-Methylacetoacetyl-CoA (R00927, EC 2.3.1.16). Catalysed by acetyl-CoA acyltransferase: fadA, IX92_03865.
  Propanoyl-CoA <=> Enzyme N6-(S-propyldihydrolipoyl)lysine. Propanoyl-CoA + Enzyme N6-(dihydrolipoyl)lysine <=> CoA + Enzyme N6-(S-propyldihydrolipoyl)lysine (R10998, EC 2.3.1.168). Catalysed by 2-oxoisovalerate dehydrogenase E2 component (dihydrolipoyl transacylase): IX92_21160.
  Fumarate <=> L-Aspartate. L-Aspartate <=> Fumarate + Ammonia (R00490, EC 4.3.1.1). Catalysed by aspartate ammonia-lyase: aspA (IX92_14835).
  L-Glutamate <=> L-Glutamine. L-Glutamine + H2O <=> L-Glutamate + Ammonia (R00256, EC 3.5.1.2, 6.3.5.5). Catalysed by glutaminase: IX92_13345; carbamoyl-phosphate synthase large subunit: carB; carbamoyl-phosphate synthase small subunit: IX92_12255.
  L-Glutamate <=> D-Glutamate (R00260, EC 5.1.1.3). Catalysed by glutamate racemase: IX92_00955.
